AGORA2 Lactobacillus plantarum subsp plantarum P 8, a genome-scale metabolic model of Lactobacillus plantarum subsp plantarum P 8: subsystems with one or two reactions
Reactions are grouped by the subsystem they have in other AGORA2 strains.

Chlorocyclohexane and chlorobenzene degradation
- 2-Chloro-cis,cis-muconate + H+ ⇌ Hydrochloric Acid + trans-4-Carboxymethylenebut-2-en-4-olide in the cytoplasm. 2-chloro-2,5-dihydro-5-oxofuran-2-acetate lyase (decyclizing), encoded by WP_015639754.1.
- 2-Chloro-2,5-dihydro-5-oxofuran-2-acetate ⇌ 3-Chloro-cis,cis-muconate + H+ in the cytoplasm. (2R)-2-chloro-2,5-dihydro-5-oxofuran-2-acetate lyase (ring-opening), encoded by WP_015639754.1.

Xylene degradation
- 2-Methylbenzyl alcohol + NAD+ ⇌ 2-Methylbenzaldehyde + H+ + NADH in the cytoplasm. 2-Methylbenzyl alcohol: NAD+ Oxidoreductase, encoded by C7M33_RS03860 [WP_003642307.1].
- 2-Hydroxy-3-carboxy-6-oxo-7-methylocta-2,4-dienoate + H+ ⇌ 2-Hydroxy-6-oxo-7-methylocta-2,4-dienoate + CO2 in the cytoplasm. 2-Hydroxy-3-carboxy-6-oxo-7-methylocta-2,4-dienoate carboxy-lyase, encoded by WP_015639756.1.

Cyanoamino acid metabolism
- L-3-Cyanoalanine + 2 H+ ⇌ 3-Aminopropiononitrile + CO2 in the cytoplasm. 3-cyano-L-alanine carboxy-lyase (3-aminopropiononitrile-forming), encoded by WP_015639756.1.
- (Z)-Phenylacetaldehyde oxime ⇌ Benzyl cyanide + H2O in the cytoplasm. (Z)-phenylacetaldehyde-oxime hydro-lyase, encoded by WP_041142665.1 or LBP_RS01970.

Phosphonate and phosphinate metabolism
- (2-Aminoethyl)phosphonate + Pyruvate → L-alanine + Phosphonoacetaldehyde in the cytoplasm. 2 aminoethylphosphonate pyruvate transaminase (EC 2.6.1.37), encoded by LBP_RS02555.

Atrazine degradation
- Biuret + H2O ⇌ Allophanate + Ammonium in the cytoplasm. biuret amidohydrolase, encoded by LBP_RS11745 or LBP_RS08515 or def [WP_003645922.1].
- Biuret + H2O + H+ ⇌ CO2 + Ammonium + Urea in the cytoplasm. Biuret amidohydrolase, encoded by LBP_RS08515 or def [WP_003645922.1] or LBP_RS11745.

Caffeine metabolism
- trans-caffeate + H+ ⇌ 3,4-Dihydroxystyrene + CO2 in the cytoplasm. Caffeate carboxy-lyase, encoded by WP_015639756.1.

Caprolactam degradation
- H2O + hexano-6-lactone ⇌ 6-Hydroxyhexanoate + H+ in the cytoplasm. epsilon-Caprolactone lactonohydrolase, encoded by WP_015640916.1.

Methane metabolism
- alpha,beta-Dihydroxyethyl-ThDP + formaldehyde ⇌ glycerone + H+ + Thiamine diphosphate in the cytoplasm. alpha,beta-Dihydroxyethyl-TPP:formaldehyde glycolaldehydetransferase, encoded by WP_003646564.1.
- formaldehyde + D-xylulose 5-phosphate(2-) ⇌ glycerone + Glyceraldehyde 3-phosphate in the cytoplasm. D-Xylulose-5-phosphate:formaldehyde glycolaldehydetransferase, encoded by WP_003646564.1.

Heparan sulfate degradation
- H2O + Lactulose → D-Fructose + D-Galactose in the cytoplasm. B-galactosidase (Lactulose), encoded by 767468.48.2829_14.peg or 767468.48.3012_14.peg.

tRNA Charging
- L-Glutamyl-tRNA(Glu) + H+ + NADPH → L-Glutamate 1-semialdehyde + NADP+ + tRNA (Glu) in the cytoplasm. glutamyl-tRNA reductase (EC 1.2.1.70), no gene assigned.
- ATP + L-glutamate + tRNA (Glu) → AMP + L-Glutamyl-tRNA(Glu) + Diphosphate in the cytoplasm. Glutamyl-tRNA synthetase (EC 6.1.1.17), encoded by LBP_RS02385.

Geraniol degradation
- H2O + NAD+ + trans-Citral ⇌ Geranic acid + 2 H+ + NADH in the cytoplasm. geranial:NAD+ oxidoreductase, encoded by WP_015640771.1 or LBP_RS10370.
- 3-Hydroxy-3-(4-methylpent-3-en-1-yl)glutaryl-CoA ⇌ 7-Methyl-3-oxo-6-octenoyl-CoA + Acetate in the cytoplasm. 3-hydroxy-3-(4-methylpent-3-en-1-yl)glutaryl-CoA acetate-lyase, encoded by LBP_RS14030 or WP_003646215.1.

Tetrahydrobiopterin metabolism
- GTP + H2O → 7,8-dihydroneopterin 3-triphosphate(4-) + Formate + H+ in the cytoplasm. GTP Cyclohydrolase I (EC 3.5.4.16), encoded by 767468.48.2690_1.peg.

Glycosphingolipid metabolism
- gibberellin A1(1-) + H2O → GA2 + D-Galactose in the cytoplasm. Beta-Galactosidase (EC 3.2.1.23), encoded by WP_015639762.1_B or LBP_RS14615 or WP_024971929.1_B or WP_015639765.1 or WP_015639762.1_A or WP_024971929.1_A.

Arachidonic acid metabolism
- 5(S)-HPETE(1-) + 2 Reduced glutathione → 5(S)-HETE + Oxidized glutathione + H2O in the cytoplasm. Glutathione Peroxidase (EC 1.11.1.9), encoded by C7M33_RS07245 [WP_003646371.1] or LBP_RS00925.

Bile acid synthesis
- 3a,7a-Dihydroxy-5b-24-oxocholestanoyl-CoA + CoA → chenodeoxycholoyl coenzyme a + Propanoyl-CoA in the cytoplasm. Propanoyl Coenzyme A C-Acyltransferase cytosolic, encoded by C7M33_RS14465 [WP_003640644.1] or LBP_RS11455 or LBP_RS07360.
- NAD+ + 5beta-cholestane-3alpha,7alpha,26-triol ⇌ H+ + NADH + 3alpha,7alpha-dihydroxy-5beta-cholestan-26-al in the cytoplasm. Alcohol Dehydrogenase Bile Acid Biosynthesis, encoded by LBP_RS01380 or WP_003645142.1 or LBP_RS14215 or C7M33_RS09815 [WP_003641111.1] or LBP_RS12180 or C7M33_RS01395 [WP_003641457.1] or LBP_RS06215 or LBP_RS11510 or WP_003646307.1 or WP_033099008.1.

Biosynthesis of siderophore group nonribosomal peptides
- H2O + Isochorismate → 2,3-Dihydro-2,3-dihydroxybenzoate + Pyruvate in the cytoplasm. isochorismatase (EC 3.3.2.1), encoded by LBP_RS06190 or C7M33_RS02085 [WP_003642674.1].

Lipopolysaccharide biosynthesis
- CTP + 3-Deoxy-D-manno-2-octulosonate → CMP-3-deoxy-D-manno-octulosonate + Diphosphate in the cytoplasm. 3-deoxy-manno-octulosonate cytidylyltransferase (EC 2.7.7.38), encoded by C7M33_RS14885 [WP_003640734.1] or LBP_RS07785.

Ascorbate and aldarate metabolism
- L-gulono-1,4-lactone + H2O ⇌ L-gulonate + H+ in the cytoplasm. L-Gulono-1,4-lactone lactonohydrolase, encoded by WP_015640916.1.

Histone phosphorylation
- Protein serine ⇌ [Protein]-D-serine in the cytoplasm. [Protein]-L-serine epimerase, encoded by racE [WP_003645446.1] or LBP_RS09125.
- ATP + Protein histidine → ADP + H+ + Protein N-pros-phosphohistidine in the cytoplasm. ATP:protein-L-histidine N(pi)-phosphotransferase, encoded by C7M33_RS07200 [WP_003641803.1] or WP_003646419.1 or LBP_RS00865 or C7M33_RS00930 [WP_003645437.1] or LBP_RS09010 or LBP_RS01290.

Limonene and pinene degradation
- cis-2-Methyl-5-isopropylhexa-2,5-dienal + H2O + NAD+ ⇌ cis-2-Methyl-5-isopropylhexa-2,5-dienoic acid + 2 H+ + NADH in the cytoplasm. cis-2-Methyl-5-isopropylhexa-2,5-dienal dehydrogenase, encoded by WP_015640771.1 or LBP_RS10370.
- H2O + NAD+ + trans-2-Methyl-5-isopropylhexa-2,5-dienal ⇌ 2 H+ + NADH + trans-2-Methyl-5-isopropylhexa-2,5-dienoic acid in the cytoplasm. trans-2-Methyl-5-isopropylhexa-2,5-dienal dehydrogenase, encoded by WP_015640771.1 or LBP_RS10370.

C5-branched dibasic acid metabolism
- 2-Oxobutanoate + CO2 ⇌ H+ + Methyloxaloacetate in the cytoplasm. methyloxaloacetate carboxy-lyase (2-oxobutanoate-forming), encoded by LBP_RS06500 or WP_033099041.1.

Primary amine metabolism
- H2O + N-Methyl-2-oxoglutaramate ⇌ 2-Oxoglutarate + methylammonium in the cytoplasm. N-Methyl-2-oxoglutaramate methylamidohydrolase, encoded by WP_003645134.1.

Chloroalkane and chloroalkene degradation
- Acetaldehyde + CO2 → H+ + 3-oxopropanoate in the cytoplasm. 3-oxopropanoate synthase (EC 4.1.1.-), encoded by WP_015639756.1.

Unassigned
- H+ + Oxaloacetate → CO2 + Pyruvate in the cytoplasm. Oxaloacetate Decarboxylase (EC 1.1.1.38, 1.1.1.40, 4.1.1.-, 4.1.1.3), encoded by LBP_RS06500 or WP_033099041.1.
- ATP + D-glycerate → 3-Phospho-D-glycerate + ADP + H+ in the cytoplasm. ATP:(R)-Glycerate 3-Phosphotransferase Ec:2.7.1.31, encoded by LBP_RS09145 or WP_003645482.1 or LBP_RS12960 or LBP_RS03200 or WP_003645789.1.

Aminophosphonate metabolism
- H2O + Phosphonoacetaldehyde → Acetaldehyde + phosphate in the cytoplasm. phosphonoacetaldehyde hydrolase (EC 3.11.1.1), encoded by LBP_RS02560 or WP_003644905.1.

Oxidative phosphorylation
- H2O + Diphosphate → H+ + 2 phosphate in the cytoplasm. Inorganic Diphosphatase (EC 3.6.1.1), encoded by WP_003645032.1 or LBP_RS06915.

Lipoate metabolism
- ATP + Lipoate ⇌ lipoyl-AMP(1-) + Diphosphate in the cytoplasm. RE1944 (EC 2.3.1.65), encoded by LBP_RS10915 or LBP_RS10590.

Carbon fixation in photosynthetic organisms
- H2O + Sedoheptulose 1,7-bisphosphate → phosphate + Sedoheptulose 7-phosphate in the cytoplasm. Sedoheptulose 1,7-bisphosphate 1-phosphohydrolase, encoded by LBP_RS10335 or WP_015640770.1.

Isoquinoline alkaloid biosynthesis
- S-Adenosyl-L-methionine + Phospholipid olefinic fatty acid ⇌ S-Adenosyl-L-homocysteine + H+ + Phospholipid methylene fatty acid in the cytoplasm. S-Adenosyl-L-methionine:unsaturated-phospholipid methyltransferase, encoded by LBP_RS13545.

Taurine and hypotaurine metabolism
- L-arginine + Taurine ⇌ Ornithine + Taurocyamine in the cytoplasm. L-arginine:taurine amidinotransferase, encoded by LBP_RS13930.

ROS detoxification
- Hydrogen peroxide + Reduced thioredoxin → 2 H2O + Oxidized thioredoxin in the cytoplasm. hydrogen peroxide reductase (thioredoxin) (EC 1.11.1.7), encoded by LBP_RS13570 or LBP_RS09135 or LBP_RS01000.
- 2 Hydrogen peroxide → 2 H2O + O2 in the cytoplasm. Hydrogen-Peroxide:Hydrogen-Peroxide Oxidoreductase Ec:1.11.1.6, encoded by LBP_RS14075 or WP_003646219.1 or LBP_RS14075 or WP_003646219.1.

CoA catabolism
- N-[(R)-pantothenoyl]-L-cysteinate + ATP ⇌ N-((R)-4-Phosphopantothenoyl)-L-cysteine + ADP + H+ in the cytoplasm. ATP:Pantothenate 4-Phosphotransferase (EC 2.7.1.33), encoded by LBP_RS03380.